RA12 (SystemsBioinformatics/pub-data): Butanoate metabolism
Organism: Pseudomonas putida KT2440
22 reactions and 42 genes.

reaction | equation | compartment | EC | gene rule | PMID
R00226: pyruvate:pyruvate acetaldehydetransferase (decarboxylating); | CO2 + (S)-2-Acetolactate <-> 2 Pyruvate | system | 2.2.1.6 | PP_1157 or PP_1394 or PP_3365 or PP_4680 or PP_4679 | -
R10178: 4-aminobutanoate:pyruvate aminotransferase | Pyruvate + 4-Aminobutanoate <-> L-Alanine + Succinate semialdehyde | system | 2.6.1.96 | PP_2799 | -
R00713: succinate-semialdehyde:NAD+ oxidoreductase | H2O + NAD+ + Succinate semialdehyde <-> NADH + Succinate + H+ | system | 1.2.1.16, 1.2.1.24 | PP_0213 or PP_2488 or PP_4422 or PP_3151 | -
R00410: succinyl-CoA:acetoacetate CoA-transferase | Succinyl-CoA + Acetoacetate <-> Succinate + Acetoacetyl-CoA | system | 2.8.3.5 | PP_3122 or PP_3123 | -
R00714: succinate-semialdehyde:NADP+ oxidoreductase | H2O + NADP+ + Succinate semialdehyde <-> NADPH + Succinate + H+ | system | 1.2.1.16, 1.2.1.79 | PP_0213 or PP_2488 or PP_4422 or PP_3151 | -
R02164: succinate:quinone oxidoreductase | Succinate + Quinone <-> Fumarate + Hydroquinone (C15603) | system | 1.3.5.1, 1.3.5.4 | PP_4191 or PP_4190 or PP_4193 or PP_4192 | -
R01087: Maleate cis-trans-isomerase | Maleic acid <-> Fumarate | system | 5.2.1.1 | PP_3942 | -
R10343: succinyl-CoA:acetate CoA-transferase | Acetate + Succinyl-CoA <-> Acetyl-CoA + Succinate | system | 2.8.3.18 | PP_0154 | -
R00238: Acetyl-CoA:acetyl-CoA C-acetyltransferase | 2 Acetyl-CoA <-> CoA + Acetoacetyl-CoA | system | 2.3.1.9 | PP_0582 or PP_2051 or PP_2215 or PP_3355 or PP_3754 or PP_4636 | -
R01975: (S)-3-Hydroxybutanoyl-CoA:NAD+ oxidoreductase | NAD+ + (S)-3-Hydroxybutanoyl-CoA <-> NADH + H+ + Acetoacetyl-CoA | system | 1.1.1.35 | PP_2136 | -
R01976: (S)-3-Hydroxybutanoyl-CoA:NADP+ oxidoreductase | NADP+ + (S)-3-Hydroxybutanoyl-CoA <-> NADPH + H+ + Acetoacetyl-CoA | system | 1.1.1.157 | PP_3282 or PP_3755 | -
R01360: (S)-3-hydroxy-3-methylglutaryl-CoA acetoacetate-lyase (acetyl-CoA-forming) | (S)-3-Hydroxy-3-methylglutaryl-CoA <-> Acetyl-CoA + Acetoacetate | system | 4.1.3.4 | PP_3394 or PP_3540 | -
R01357: Acetoacetate:CoA ligase (AMP-forming) | ATP + CoA + Acetoacetate -> Diphosphate + AMP + Acetoacetyl-CoA | system | 6.2.1.16 | PP_3071 | -
R01361: (R)-3-Hydroxybutanoate:NAD+ oxidoreductase | NAD+ + (R)-3-Hydroxybutanoate <-> NADH + H+ + Acetoacetate | system | 1.1.1.30 | PP_3073 | -
R01648: 4-aminobutanoate:2-oxoglutarate aminotransferase | 2-Oxoglutarate + 4-Aminobutanoate <-> L-Glutamate + Succinate semialdehyde | system | 2.6.1.19 | PP_0214 | -
R01171: butanoyl-CoA:NAD+ trans-2-oxidoreductase | NAD+ + Butanoyl-CoA <-> NADH + H+ + Crotonoyl-CoA | system | 1.3.1.44 | PP_4635 | -
R01175: butanoyl-CoA:electron-transfer flavoprotein 2,3-oxidoreductase | FAD + Butanoyl-CoA <-> Crotonoyl-CoA + FADH2 | system | 1.3.3.6, 1.3.8.1, 1.3.8.7, 1.3.99.- | PP_4948 or PP_2437 or PP_2793 or PP_1893 | -
R03026: (S)-3-hydroxybutanoyl-CoA hydro-lyase | (S)-3-Hydroxybutanoyl-CoA <-> H2O + Crotonoyl-CoA | system | 4.2.1.17 | PP_1845 or PP_2217 or PP_3284 or PP_4030 or PP_2136 | -
R02855: (R)-Acetoin:NAD+ oxidoreductase | NADH + H+ + Diacetyl -> NAD+ + (R)-Acetoin | system | 1.1.1.303 | PP_0552 | -
R02946: (R,R)-Butane-2,3-diol:NAD+ oxidoreductase | NAD+ + (R,R)-Butane-2,3-diol <-> NADH + H+ + (R)-Acetoin | system | 1.1.1.4 | PP_0552 | -
R03276: (S)-3-Hydroxybutanoyl-CoA 3-epimerase | (S)-3-Hydroxybutanoyl-CoA <-> (R)-3-Hydroxybutanoyl-CoA | system | 5.1.2.3 | PP_2136 | -
R10504: meso-2,3-butanediol:NAD+ oxidoreductase [(S)-acetoin forming] | NAD+ + meso-2,3-Butanediol <-> NADH + H+ + (S)-Acetoin | system | 1.1.1.- | PP_0552 | -